One subsystem of SRR9220241.asm1 (Gibbons-Lab/2021_microbiome_course_data), a genome-scale metabolic model of an organism or community that the file does not name: 80 reactions and 1 gene.
The model file names no subsystems; reactions are grouped by the subsystem or pathway that their identifiers have in BiGG, VMH, KEGG or MetaCyc, so a group may be only a fragment of its pathway.

reaction | equation | compartment | EC | gene rule | PMID
3AMP transport via diffusion (extracellular to periplasm) | 3 AMP [extracellular space] ⇌ 3 AMP [periplasm] | several | - | - | -
3CMP transport via diffusion (extracellular to periplasm) | 3 CMP [extracellular space] ⇌ 3 CMP [periplasm] | several | - | - | -
3GMP transport via diffusion (extracellular to periplasm) | Guanosine 3 phosphate [extracellular space] ⇌ Guanosine 3 phosphate [periplasm] | several | - | - | -
3UMP transport via diffusion (extracellular to periplasm) | 3 UMP [extracellular space] ⇌ 3 UMP [periplasm] | several | - | - | -
5-Dehydro-D-gluconate transport via diffusion (extracellular to periplasm) | 5-Dehydro-D-gluconate [extracellular space] ⇌ 5-Dehydro-D-gluconate [periplasm] | several | - | - | -
4-aminobutyrate transport via diffusion (extracellular to periplasm) | 4-Aminobutanoate [extracellular space] ⇌ 4-Aminobutanoate [periplasm] | several | - | - | -
N-Acetyl-D-glucosamine transport via diffusion (extracellular to periplasm) | N-Acetyl-D-glucosamine [extracellular space] ⇌ N-Acetyl-D-glucosamine [periplasm] | several | - | - | -
Adenine transport via diffusion (extracellular to periplasm) | Adenine [extracellular space] ⇌ Adenine [periplasm] | several | - | - | -
Alpha-ketoglutarate transport via diffusion (extracellular to periplasm) | 2-Oxoglutarate [extracellular space] ⇌ 2-Oxoglutarate [periplasm] | several | - | - | -
D-alanyl-D-alanine (DalaDala) transport via diffusion (extracellular to periplasm) | D-Alanyl-D-alanine [extracellular space] ⇌ D-Alanyl-D-alanine [periplasm] | several | - | - | -
L-alanine transport via diffusion (extracellular to periplasm) | L-Alanine [extracellular space] ⇌ L-Alanine [periplasm] | several | - | - | -
GlcNAc-anhMurNAc transport via diffusion (extracellular to periplasm) | N-Acetyl-D-glucosamine(anhydrous)N-Acetylmuramic acid [extracellular space] ⇌ N-Acetyl-D-glucosamine(anhydrous)N-Acetylmuramic acid [periplasm] | several | - | - | -
L-arginine transport via diffusion (extracellular to periplasm) | L-Arginine [extracellular space] ⇌ L-Arginine [periplasm] | several | - | - | -
L-aspartate transport via diffusion (extracellular to periplasm) | L-Aspartate [extracellular space] ⇌ L-Aspartate [periplasm] | several | - | - | -
Beta-alanine transport via diffusion (extracellular to periplasm) | Beta-Alanine [extracellular space] ⇌ Beta-Alanine [periplasm] | several | - | - | -
Calcium (Ca+2) transport via diffusion (extracellular to periplasm) | Calcium [extracellular space] ⇌ Calcium [periplasm] | several | 3.6.3.8 | - | -
Cadmium (Cd+2) transport via diffusion (extracellular to periplasm) | Cadmium [extracellular space] ⇌ Cadmium [periplasm] | several | - | - | -
Choline transport via diffusion (extracellular to periplasm) | Choline [extracellular space] ⇌ Choline [periplasm] | several | - | - | -
Chitobiose transport via diffusion (extracellular to periplasm) | N,N'-diacetylchitobiose [extracellular space] ⇌ N,N'-diacetylchitobiose [periplasm] | several | - | - | -
Citrate transport via diffusion (extracellular to periplasm) | Citrate [extracellular space] ⇌ Citrate [periplasm] | several | - | - | -
Cellobiose transport transport via diffusion extracellular to periplasm | Cellobiose [extracellular space] ⇌ Cellobiose [periplasm] | several | - | - | -
Chloride (Cl-1) transport via diffusion (extracellular to periplasm) | Chloride [extracellular space] ⇌ Chloride [periplasm] | several | - | - | -
Chloramphenicol transport via diffusion (extracellular to periplasm) | Chloramphenicol [extracellular space] ⇌ Chloramphenicol [periplasm] | several | - | - | -
CO2 transport via diffusion (extracellular to periplasm) | CO2 [extracellular space] ⇌ CO2 [periplasm] | several | - | none (spontaneous) | -
L-carnitine transport via diffusion (extracellular to periplasm) | L-Carnitine [extracellular space] ⇌ L-Carnitine [periplasm] | several | - | - | -
Decanoate transport via diffusion (extracellular to periplasm) | Decanoate (n-C10:0) [extracellular space] ⇌ Decanoate (n-C10:0) [periplasm] | several | - | - | -
D-serine transport via diffusion (extracellular to periplasm) | D-Serine [extracellular space] ⇌ D-Serine [periplasm] | several | - | - | -
Ethanolamine transport via diffusion (extracellular) | Ethanolamine [extracellular space] ⇌ Ethanolamine [periplasm] | several | - | - | -
Iron (II) transport via diffusion (extracellular to periplasm) | Fe2+ [extracellular space] ⇌ Fe2+ [periplasm] | several | - | - | -
Iron (III) transport via diffusion (extracellular to periplasm) | Iron (Fe3+) [extracellular space] ⇌ Iron (Fe3+) [periplasm] | several | - | - | -
D-glucose 1-phosphate transport via diffusion | D-Glucose 1-phosphate [extracellular space] ⇌ D-Glucose 1-phosphate [periplasm] | several | - | - | -
Glycero-3-phosphocholine transport via diffusion (extracellular to periplasm) | Sn-Glycero-3-phosphocholine [extracellular space] ⇌ Sn-Glycero-3-phosphocholine [periplasm] | several | - | - | -
Glycero-3-phosphoethanolamine transport via diffusion (extracellular to periplasm) | Sn-Glycero-3-phosphoethanolamine [extracellular space] ⇌ Sn-Glycero-3-phosphoethanolamine [periplasm] | several | - | - | -
Glycero-3-phospho-1-inositol transport via diffusion (extracellular to periplasm) | Sn-Glycero-3-phospho-1-inositol [extracellular space] ⇌ Sn-Glycero-3-phospho-1-inositol [periplasm] | several | - | - | -
D-gluconate transport via diffusion (extracellular to periplasm) | D-Gluconate [extracellular space] ⇌ D-Gluconate [periplasm] | several | - | - | -
L-glutamine transport via diffusion (extracellular to periplasm) | L-Glutamine [extracellular space] ⇌ L-Glutamine [periplasm] | several | - | - | -
Glycine betaine transport via diffusion (extracellular to periplasm) | Glycine betaine [extracellular space] ⇌ Glycine betaine [periplasm] | several | - | - | -
Glycerol-2-phosphate transport via diffusion (extracellular to periplasm) | Glycerol 2-phosphate [extracellular space] ⇌ Glycerol 2-phosphate [periplasm] | several | - | - | -
H2O transport via diffusion (extracellular to periplasm) | H2O [extracellular space] ⇌ H2O [periplasm] | several | - | none (spontaneous) | -
L-histidine transport via diffusion (extracellular to periplasm) | L-Histidine [extracellular space] ⇌ L-Histidine [periplasm] | several | - | - | -
Hexanoate transport via diffusion (extracellular to periplasm) | Hexanoate (n-C6:0) [extracellular space] ⇌ Hexanoate (n-C6:0) [periplasm] | several | - | - | -
L-idonate transport via diffusion (extracellular to periplasm) | L-Idonate [extracellular space] ⇌ L-Idonate [periplasm] | several | - | - | -
L-isoleucine transport via diffusion (extracellular to periplasm) | L-Isoleucine [extracellular space] ⇌ L-Isoleucine [periplasm] | several | - | - | -
L-alanyl-L-glutamate transport via diffusion (extracellular to periplasm) | L-alanine-L-glutamate [extracellular space] ⇌ L-alanine-L-glutamate [periplasm] | several | - | - | -
L-lysine transport via diffusion (extracellular to periplasm) | L-Lysine [extracellular space] ⇌ L-Lysine [periplasm] | several | - | - | -
D-mannose transport via diffusion (extracellular to periplasm) | D-Mannose [extracellular space] ⇌ D-Mannose [periplasm] | several | - | - | -
Melibiose transport via diffusion (extracellular to periplasm) | Melibiose [extracellular space] ⇌ Melibiose [periplasm] | several | - | - | -
Methanol transport via diffusion (extracellular to periplasm) | Methanol [extracellular space] ⇌ Methanol [periplasm] | several | - | none (spontaneous) | -
D-methionine transport via diffusion (extracellular to periplasm) | D-Methionine [extracellular space] ⇌ D-Methionine [periplasm] | several | - | - | -
L-methionine transport via diffusion (extracellular to periplasm) | L-Methionine [extracellular space] ⇌ L-Methionine [periplasm] | several | - | - | -
Magnesium (Mg+2) transport via diffusion (extracellular to periplasm) | Magnesium [extracellular space] ⇌ Magnesium [periplasm] | several | - | - | -
S-methyl-L-methionine transport via diffusion (extracellular to periplasm) | S-Methyl-L-methionine [extracellular space] ⇌ S-Methyl-L-methionine [periplasm] | several | - | - | -
Ammonia transport via diffusion (extracellular to periplasm) | Ammonium [extracellular space] ⇌ Ammonium [periplasm] | several | - | none (spontaneous) | -
NMN transport via diffusion (extracellular to periplasm) | NMN [extracellular space] ⇌ NMN [periplasm] | several | - | - | -
Nitrite transport via diffusion (extracellular to periplasm) | Nitrite [extracellular space] ⇌ Nitrite [periplasm] | several | - | - | -
Nitrate transport via diffusion (extracellular to periplasm) | Nitrate [extracellular space] ⇌ Nitrate [periplasm] | several | - | - | -
Oxygen transport via diffusion (extracellular to periplasm) | O2 [extracellular space] ⇌ O2 [periplasm] | several | - | none (spontaneous) | -
Octanoate transport via diffusion (extracellular to periplasm) | Octanoate (n-C8:0) [extracellular space] ⇌ Octanoate (n-C8:0) [periplasm] | several | - | - | -
Ornithine transport via diffusion (extracellular to periplasm) | Ornithine [extracellular space] ⇌ Ornithine [periplasm] | several | - | - | -
Phenethylacetaldehyde transport via diffusion (extracellular to periplasm) | Phenylacetaldehyde [extracellular space] ⇌ Phenylacetaldehyde [periplasm] | several | - | - | -
Phenethylamine transport via diffusion (extracellular to periplasm) | Phenethylamine [extracellular space] ⇌ Phenethylamine [periplasm] | several | - | - | -
Propionate transport via diffusion | Propionate (n-C3:0) [extracellular space] ⇌ Propionate (n-C3:0) [periplasm] | several | - | - | -
L-proline transport via diffusion (extracellular to periplasm) | L-Proline [extracellular space] ⇌ L-Proline [periplasm] | several | - | - | -
Phospho-L-serine transport via diffusion (extracellular to periplasm) | O-Phospho-L-serine [extracellular space] ⇌ O-Phospho-L-serine [periplasm] | several | - | - | -
Ribose 5-phosphate transport via diffusion (extracellular to periplasm) | Alpha-D-Ribose 5-phosphate [extracellular space] ⇌ Alpha-D-Ribose 5-phosphate [periplasm] | several | - | - | -
Raffinose transport transport via diffusion extracellular to periplasm | Raffinose [extracellular space] ⇌ Raffinose [periplasm] | several | - | - | -
Selenate transport via diffusion (extracellular to periplasm) | Selenate [extracellular space] ⇌ Selenate [periplasm] | several | - | - | -
Shikimate transport via diffusion (extracellular to periplasm) | Shikimate [extracellular space] ⇌ Shikimate [periplasm] | several | - | - | -
Selenite transport via diffusion (extracellular to periplasm) | Selenite [extracellular space] ⇌ Selenite [periplasm] | several | - | - | -
Sulfate transport via diffusion (extracellular to periplasm) | Sulfate [extracellular space] ⇌ Sulfate [periplasm] | several | - | - | -
Sucrose transport transport via diffusion (extracellular to periplasm) | Sucrose [extracellular space] ⇌ Sucrose [periplasm] | several | - | - | -
Sucrose transport via permease | Sucrose [periplasm] → Sucrose [cytosol] | several | - | k141_9_189 | -
Phospho-L-threonine transport via diffusion (extracellular to periplasm) | L-Threonine O-3-phosphate [extracellular space] ⇌ L-Threonine O-3-phosphate [periplasm] | several | - | - | -
Trehalose transport via diffusion (extracellular to periplasm) | Trehalose [extracellular space] ⇌ Trehalose [periplasm] | several | - | - | -
UMP transport via diffusion (extracellular to periplasm) | UMP [extracellular space] ⇌ UMP [periplasm] | several | - | - | -
Uric acid transport | Urate [extracellular space] ⇌ Urate [periplasm] | several | - | - | -
Uracil transport via diffusion (extracellular to periplasm) | Uracil [extracellular space] ⇌ Uracil [periplasm] | several | - | - | -
L-valine transport via diffusion (extracellular to periplasm) | L-Valine [extracellular space] ⇌ L-Valine [periplasm] | several | - | - | -
Xanthine transport via diffusion (extracellular to periplasm) | Xanthine [extracellular space] ⇌ Xanthine [periplasm] | several | - | - | -
D-xylose transport via diffusion (extracellular to periplasm) | D-Xylose [extracellular space] ⇌ D-Xylose [periplasm] | several | - | - | -

Subsystem: Transport, Outer Membrane Porin